Biosynthesis of ansamycins in Chlamydia psittaci VS225
Subsystem of Path2Models BMID000000142745, a genome-scale metabolic model of Chlamydia psittaci VS225. It holds 1 reaction and 1 gene.
The model assigns no subsystems; reactions are grouped by the KEGG pathway of their KEGG reaction, so a group may be only a fragment of its pathway. Arrows are two-way because the pipeline did not curate directions.

1. sedoheptulose-7-phosphate:D-glyceraldehyde-3-phosphate glycolaldehydetransferase (MNXR60191_i), EC 2.2.1.-, 2.2.1.1
   sedoheptulose 7-phosphate(2-) + 1-deoxy-1-imino-D-erythrose 4-phosphate <-> 3-amino-3-deoxy-D-fructose 6-phosphate + D-ribose 5-phosphate  (intracellular)
   Genes: B600_0990